Phenylalanine metabolism in Staphylococcus haemolyticus JCSC1435
Subsystem of 279808.8 (emmamglass/PATHGENN), a genome-scale metabolic model of Staphylococcus haemolyticus JCSC1435. It holds 11 reactions and 19 genes.
The model file names no subsystems; reactions are grouped by the subsystem or pathway that their identifiers have in BiGG, VMH, KEGG or MetaCyc, so a group may be only a fragment of its pathway.
The model names genes by KEGG entries, such as aak:AA2016_6286. These are probably homologs, not this organism's own genes.

1. N-Benzoylglycine amidohydrolase (rxn01037_c), EC 3.5.1.32
   Hippurate + H2O <-> Glycine + Benzoate  (cytosol)
   Genes: aak:AA2016_6286 or ngg:RG540_CH38170 or bapi:BBC0122_000760 or cjj:CJJ81176_1004

2. 2-phenylacetamide amidohydrolase (rxn32389_c), EC 3.5.1.4
   2-Phenylacetamide + H2O + H+ <-> PACT + NH3  (cytosol)
   Genes: vei:Veis_0353 or lagg:B0E33_10030

3. Phenylacetate-Coa Ligase (rxn30045_c), EC 6.2.1.30
   ATP + CoA + PACT -> Phenylacetyl-CoA + PPi + AMP + 2 H+  (cytosol)
   Genes: dalk:DSCA_28400 or dwd:DSCW_47150 or dba:Dbac_1405

4. phenylacetyl-CoA:quinone oxidoreductase (rxn04999_c), EC 1.17.5.1
   2 Chinone + H2O + Phenylacetyl-CoA <-> Phenylglyoxylyl-CoA + 2 Quinol  (cytosol)
   Genes: shd:SUTH_01621

5. phenylglyoxylyl-CoA hydrolase (rxn05047_c), EC 3.1.2.25
   H2O + Phenylglyoxylyl-CoA -> Benzoylformate + CoA + H+  (cytosol)
   Genes: shd:SUTH_01621

6. 2,3-Dehydroadipyl-Coa Hydratase (rxn37816_c), EC 4.2.1.17
   (3S)-3-Hydroxyadipyl-CoA <-> 5-Carboxy-2-pentenoyl-CoA + H2O  (cytosol)
   Genes: dex:HWD60_13890

7. 2-oxopent-4-enoate hydratase (rxn01893_c), EC 4.2.1.80
   Oxopent-4-enoate + H2O <-> 4-Hydroxy-2-oxovalerate  (cytosol)
   Genes: ebw:BWG_0239 or shh:ShL2_02366

8. Caffeoyl-CoA O-methyltransferase (rxn33688_c), EC 2.1.1.104
   Caffeoyl-CoA + S-Adenosyl-L-methionine <-> Feruloyl-CoA + S-Adenosyl-homocysteine + H+  (cytosol)
   Genes: bce:BC4378

9. L-Phenylalanine Carboxy-Lyase (Phenylethylamine-Forming) (rxn00497_c), EC 4.1.1.28, 4.1.1.53
   L-Phenylalanine + H+ -> Phenethylamine + CO2  (cytosol)
   Genes: sep:SE0112

10. Phenylalanine Transaminase (rxn38254_c), EC 2.6.1.1, 2.6.1.5, 2.6.1.57
   L-Glutamate + Phenylpyruvate <-> 2-Oxoglutarate + L-Phenylalanine  (cytosol)
   Genes: got:AXE85_04365 or mdv:C5Q96_00430 or sha:SH2169

11. D-Phenylalanine:2-oxoglutarate aminotransferase (rxn01156_c), EC 2.6.1.21
   D-Phenylalanine + 2-Oxoglutarate <-> Phenylpyruvate + D-Glutamate  (cytosol)
   Genes: sha:SH1172

Genes: aak:AA2016_6286, ngg:RG540_CH38170, bapi:BBC0122_000760, cjj:CJJ81176_1004, vei:Veis_0353, lagg:B0E33_10030, sep:SE0112, dalk:DSCA_28400, dwd:DSCW_47150, dba:Dbac_1405, got:AXE85_04365, mdv:C5Q96_00430, sha:SH2169, shd:SUTH_01621, dex:HWD60_13890, sha:SH1172, ebw:BWG_0239, shh:ShL2_02366, bce:BC4378